Nitrogen metabolism in Akkermansia muciniphila 2 (metagenomic species pangenome msp_0070)
Subsystem of Gut microbiome atlas model msp_0070, a genome-scale metabolic model of Akkermansia muciniphila 2 (metagenomic species pangenome msp_0070). It holds 5 reactions.
The model file names no subsystems; reactions are grouped by the subsystem or pathway that their identifiers have in BiGG, VMH, KEGG or MetaCyc, so a group may be only a fragment of its pathway.

1. Carbonic acid hydro-lyase, EC 4.2.1.1
   H+ + H2CO3 <-> H2O + CO2  (cytosol)

2. Ammonia:(acceptor) oxidoreductase, EC 1.7.1.10, 1.7.99.1
   NADH + 2 H+ + Hydroxylamine -> H2O + NAD + NH3  (cytosol)

3. Ferrocytochrome-c:oxygen oxidoreductase, EC 1.7.2.1
   2 H+ + Nitrite + Cytochrome c2+ -> H2O + Cytochrome c3+ + NO  (cytosol)

4. ATP:carbamate phosphotransferase, EC 2.7.2.2
   ADP + Carbamoylphosphate -> ATP + H+ + Carbamate  (cytosol)

5. Reduced azurin:oxygen oxidoreductase, EC 1.7.2.1
   2 H+ + Nitrite + Reduced azurin -> H2O + NO + Oxidized azurin  (cytosol)